Nostoc-punctiforme (paromita98/RECONSTRUCTION-OF-GENOME-SCALE-METABOLIC-MODEL): ceramide and sphingolipid recycling and degradation (yeast)
Organism: Nostoc punctiforme
56 reactions and 8 genes.

- H2O + NADP + 2,5-Dioxopentanoate ⇌ 2 H+ + 2-Oxoglutarate + NADPH in the cytosol. 2,5-dioxopentanoate:NADP+ 5-oxidoreductase (EC 1.2.1.26), encoded by NC_010628_1_1438451_1439875 or NC_010628_1_5750450_5749086 or NC_010628_1_6551287_6552795 or NC_010628_1_981508_982773.
- H2O + NAD + Acetaldehyde → 2 H+ + NADH + Acetate in the cytosol. Acetaldehyde:NAD+ oxidoreductase (EC 1.2.1.3, 1.1.1.70), encoded by NC_010628_1_1438406_1439881 or NC_010628_1_6551287_6552795 or NC_010628_1_981508_982773.
- 2 H+ + NADH + beta-Alanine ⇌ H2O + NAD + 3-Aminopropanal in the cytosol. 3-aminopropanal:NAD+ oxidoreductase (EC 1.2.1.3, 1.1.1.70), encoded by NC_010628_1_1438406_1439881 or NC_010628_1_6551287_6552795 or NC_010628_1_981508_982773.
- ATP + CoA + Butyrate → PPi + H+ + AMP + Butyryl-CoA in the cytosol. Butanoate:CoA ligase (AMP-forming) (EC 6.2.1.3), encoded by NC_010628_1_2510864_2509407.
- ATP + CoA + Palmitate → PPi + H+ + AMP + Palmitoyl-CoA in the cytosol. Palmitate:CoA ligase (AMP-forming) (EC 6.2.1.3), encoded by NC_010628_1_2510864_2509407.
- H2O + NAD + D-Glyceraldehyde → 2 H+ + NADH + Glycerate in the cytosol. D-Glyceraldehyde:NAD+ oxidoreductase (EC 1.2.1.3, 1.1.1.70), encoded by NC_010628_1_1438439_1439884 or NC_010628_1_6551287_6552795 or NC_010628_1_981508_982773.
- H2O + NADP + 4-Aminobutanal → 2 H+ + NADPH + GABA in the cytosol. 4-Aminobutyraldehyde:NAD+ oxidoreductase (EC 1.2.1.3, 1.1.1.70), encoded by NC_010628_1_1438439_1439884 or NC_010628_1_6551287_6552795 or NC_010628_1_981508_982773.
- H2O + NAD + 4-Aminobutanal → 2 H+ + NADH + GABA in the cytosol. 4-aminobutanal:NAD+ 1-oxidoreductase (EC 1.2.1.3, 1.1.1.70), encoded by NC_010628_1_1438439_1439884 or NC_010628_1_6551287_6552795 or NC_010628_1_981508_982773.
- H2O + NAD + Indoleacetaldehyde ⇌ 2 H+ + NADH + Indoleacetate in the cytosol. Indole-3-acetaldehyde:NAD+ oxidoreductase (EC 1.2.1.3, 1.1.1.70), encoded by NC_010628_1_1438439_1439884 or NC_010628_1_6551287_6552795 or NC_010628_1_981508_982773.
- H2O + NAD + 2-Propyn-1-al ⇌ 2 H+ + NADH + Propynoate in the cytosol. 2-Propyn-1-al:NAD+ oxidoreductase (EC 1.2.1.3, 1.1.1.70), encoded by NC_010628_1_1438439_1439884 or NC_010628_1_6551287_6552795 or NC_010628_1_981508_982773.
- 2 H2O + NAD + Glucurone → 3 H+ + NADH + D-Glucarate in the cytosol. D-Glucuronolactone:NAD+ oxidoreductase (EC 1.2.1.3, 1.1.1.70), encoded by NC_010628_1_1438439_1439884 or NC_010628_1_6551287_6552795 or NC_010628_1_981508_982773.
- H2O + NAD + 4-Trimethylammoniobutanal ⇌ 2 H+ + NADH + gamma-butyrobetaine in the cytosol. 4-Trimethylammoniobutanal:NAD+ 1-oxidoreductase (EC 1.2.1.3, 1.1.1.70), encoded by NC_010628_1_1438448_1439881 or NC_010628_1_5750450_5749086 or NC_010628_1_6551287_6552795 or NC_010628_1_981508_982773.
- H2O + NAD + Protocatechuatealdehyde ⇌ 2 H+ + NADH + Homoprotocatechuate in the cytosol. 3,4-Dihydroxyphenylacetaldehyde:NAD+ oxidoreductase (EC 1.2.1.3, 1.1.1.70), encoded by NC_010628_1_1438448_1439881 or NC_010628_1_6551287_6552795 or NC_010628_1_981508_982773.
- H2O + NAD + 3-Oxo-2-methylpropanoate ⇌ 2 H+ + NADH + Methylmalonate in the cytosol. (S)-Methylmalonate semialdehyde:NAD+ oxidoreductase (EC 1.2.1.3, 1.1.1.70), encoded by NC_010628_1_1438439_1439884 or NC_010628_1_6551287_6552795 or NC_010628_1_981508_982773.
- H2O + NAD + Imidazole acetaldehyde ⇌ 2 H+ + NADH + 4-Imidazoleacetate in the cytosol. Imidazole acetaldehyde:NAD+ oxidoreductase (EC 1.2.1.3, 1.1.1.70), encoded by NC_010628_1_1438439_1439884 or NC_010628_1_6551287_6552795 or NC_010628_1_981508_982773.
- H2O + NAD + 3alpha,7alpha-Dihydroxy-5beta-cholestan-26-al ⇌ 2 H+ + NADH + 3alpha,7alpha-Dihydroxy-5beta-cholestanate in the cytosol. 3alpha,7alpha-Dihydroxy-5beta-cholestan-26-al:NAD+ oxidoreductase (EC 1.2.1.3, 1.1.1.70), encoded by NC_010628_1_1438439_1439884 or NC_010628_1_6551287_6552795 or NC_010628_1_981508_982773.
- H2O + NAD + 3,4-Dihydroxymandelaldehyde ⇌ 2 H+ + NADH + Dihydroxymandelic acid in the cytosol. 3,4-Dihydroxymandelaldehyde:NAD+ oxidoreductase (EC 1.2.1.3, 1.1.1.70), encoded by NC_010628_1_1438406_1439881 or NC_010628_1_6551287_6552795 or NC_010628_1_981508_982773.
- H2O + NAD + 3-Methoxy-4-hydroxyphenylglycolaldehyde ⇌ 2 H+ + NADH + Vanillylmandelic acid in the cytosol. 3-Methoxy-4-hydroxyphenylglycolaldehyde:NAD+ oxidoreductase (EC 1.2.1.3, 1.1.1.70), encoded by NC_010628_1_1438406_1439881 or NC_010628_1_6551287_6552795 or NC_010628_1_981508_982773.
- H2O + NAD + 5-Hydroxyindoleacetaldehyde ⇌ 2 H+ + NADH + 5-Hydroxyindoleacetate in the cytosol. 5-Hydroxyindoleacetaldehyde:NAD+ oxidoreductase (EC 1.2.1.3, 1.1.1.70), encoded by NC_010628_1_1438439_1439884 or NC_010628_1_6551287_6552795 or NC_010628_1_981508_982773.
- H2O + NAD + N4-Acetylaminobutanal ⇌ 2 H+ + NADH + 4-Acetamidobutanoate in the cytosol. N4-Acetylaminobutanal:NAD+ oxidoreductase (EC 1.2.1.3, 1.1.1.70), encoded by NC_010628_1_1438439_1439884 or NC_010628_1_6551287_6552795 or NC_010628_1_981508_982773.
- H2O + NAD + 2-Chloroethanal ⇌ 2 H+ + NADH + Chloroacetic acid in the cytosol. Chloroacetaldehyde:NAD+ oxidoreductase (EC 1.2.1.3, 1.1.1.70), encoded by NC_010628_1_1438439_1439884 or NC_010628_1_6551287_6552795 or NC_010628_1_981508_982773.
- H2O + NAD + Perillaldehyde ⇌ 2 H+ + NADH + Perillic acid in the cytosol. Aldehyde:NAD+ oxidoreductase (EC 1.2.1.3, 1.1.1.70), encoded by NC_010628_1_1438439_1439884 or NC_010628_1_6551287_6552795 or NC_010628_1_981508_982773.
- ATP + CoA + fa1 → PPi + AMP + fa1coa in the cytosol. FACOAL140(ISO) (EC 6.2.1.3), encoded by NC_010628_1_2510864_2509407.
- ATP + CoA + fa4 → PPi + AMP + fa4coa in the cytosol. FACOAL150(anteiso) (EC 6.2.1.3), encoded by NC_010628_1_2510864_2509407.
- ATP + CoA + fa3 → PPi + AMP + fa3coa in the cytosol. FACOAL150(ISO) (EC 6.2.1.3), encoded by NC_010628_1_2510864_2509407.
- ATP + CoA + fa6 → PPi + AMP + fa6coa in the cytosol. FACOAL160(ISO) (EC 6.2.1.3), encoded by NC_010628_1_2510864_2509407.
- ATP + CoA + fa12 → PPi + AMP + fa12coa in the cytosol. FACOAL170(anteiso) (EC 6.2.1.3), encoded by NC_010628_1_2510864_2509407.
- ATP + CoA + fa11 → PPi + AMP + fa11coa in the cytosol. FACOAL170(ISO) (EC 6.2.1.3), encoded by NC_010628_1_2510864_2509407.
- ATP + CoA + Myristic acid → PPi + H+ + AMP + Myristoyl-CoA in the cytosol. acyl-coenzyme A ligase (EC 6.2.1.3), encoded by NC_010628_1_2510864_2509407.
- ATP [cytosol] + CoA [cytosol] + H+ [extracellular space] + Decanoate [extracellular space] → PPi [cytosol] + 2 H+ [cytosol] + AMP [cytosol] + Decanoyl-CoA [cytosol]. fatty-acid-CoA ligase (decanoate transport via vectoral Co-A coupling) (EC 6.2.1.3), encoded by NC_010628_1_2510864_2509407.
- ATP [cytosol] + CoA [cytosol] + H+ [extracellular space] + ddca [extracellular space] → PPi [cytosol] + 2 H+ [cytosol] + AMP [cytosol] + Lauroyl-CoA [cytosol]. fatty-acid-CoA ligase (dodecanoate transport via vectoral Co-A coupling) (EC 6.2.1.3), encoded by NC_010628_1_2510864_2509407.
- ATP [cytosol] + CoA [cytosol] + H+ [extracellular space] + Myristic acid [extracellular space] → PPi [cytosol] + 2 H+ [cytosol] + AMP [cytosol] + Myristoyl-CoA [cytosol]. fatty-acid-CoA ligase (tetradecanoate transport via vectoral Co-A coupling) (EC 6.2.1.3), encoded by NC_010628_1_2510864_2509407.
- ATP [cytosol] + CoA [cytosol] + H+ [extracellular space] + tetradecenoate [extracellular space] → PPi [cytosol] + H+ [cytosol] + AMP [cytosol] + Tetradecenoyl-CoA [cytosol]. fatty-acid-CoA ligase (tetradecenoate transport via vectoral Co-A coupling) (EC 6.2.1.3), encoded by NC_010628_1_2510864_2509407.
- ATP [cytosol] + CoA [cytosol] + H+ [extracellular space] + Palmitate [extracellular space] → PPi [cytosol] + 2 H+ [cytosol] + AMP [cytosol] + Palmitoyl-CoA [cytosol]. fatty-acid-CoA ligase (hexadecanoate transport via vectoral Co-A coupling) (EC 6.2.1.3), encoded by NC_010628_1_2510864_2509407.
- ATP [cytosol] + CoA [cytosol] + H+ [extracellular space] + hexadecenoate [extracellular space] → PPi [cytosol] + H+ [cytosol] + AMP [cytosol] + Hexadecenoyl-CoA [cytosol]. fatty-acid-CoA ligase (hexadecenoate transport via vectoral Co-A coupling) (EC 6.2.1.3), encoded by NC_010628_1_2510864_2509407.
- ATP [cytosol] + CoA [cytosol] + H+ [extracellular space] + ocdca [extracellular space] → PPi [cytosol] + 2 H+ [cytosol] + AMP [cytosol] + strcoa [cytosol]. fatty-acid-CoA ligase (octadecanoate transport via vectoral Co-A coupling) (EC 6.2.1.3), encoded by NC_010628_1_2510864_2509407.
- ATP [cytosol] + CoA [cytosol] + H+ [extracellular space] + octadecenoate [extracellular space] → PPi [cytosol] + H+ [cytosol] + AMP [cytosol] + Octadecenoyl-CoA [cytosol]. fatty-acid-CoA ligase (octadecenoate transport via vectoral Co-A coupling) (EC 6.2.1.3), encoded by NC_010628_1_2510864_2509407.
- ATP [cytosol] + CoA [cytosol] + H+ [extracellular space] + Hexanoate [extracellular space] → PPi [cytosol] + 2 H+ [cytosol] + AMP [cytosol] + Hexanoyl-CoA [cytosol]. fatty-acid-CoA ligase (hexanoate transport via vectoral Co-A coupling) (EC 6.2.1.3), encoded by NC_010628_1_2510864_2509407.
- ATP [cytosol] + CoA [cytosol] + H+ [extracellular space] + octanoate [extracellular space] → PPi [cytosol] + 2 H+ [cytosol] + AMP [cytosol] + Octanoyl-CoA [cytosol]. fatty-acid-CoA ligase (octanoate transport via vectoral Co-A coupling) (EC 6.2.1.3), encoded by NC_010628_1_2510864_2509407.
- ATP + CoA + octadecynoate → PPi + AMP + Octadecynoyl-CoA in the cytosol. fatty-acid--CoA ligase (octadecynoate) (EC 6.2.1.3), encoded by NC_010628_1_2510864_2509407.
- ATP + CoA + ocdca → PPi + H+ + AMP + strcoa in the cytosol. acyl-coenzyme A ligase (EC 6.2.1.3), encoded by NC_010628_1_2510864_2509407.
- ATP + CoA + ddca → PPi + H+ + AMP + Lauroyl-CoA in the cytosol. acyl-coenzyme A ligase (EC 6.2.1.3), encoded by NC_010628_1_2510864_2509407.
- ATP + CoA + Decanoate → PPi + H+ + AMP + Decanoyl-CoA in the cytosol. fatty-acid--CoA ligase (decanoate), peroxisomal (EC 6.2.1.3), encoded by NC_010628_1_2510864_2509407.
- H2O + NAD + octanal ⇌ 2 H+ + NADH + octanoate in the cytosol. 1-octanal dehydrogenase (NAD+) (EC 1.2.1.3, 1.1.1.70), encoded by NC_010628_1_1438439_1439884 or NC_010628_1_6551287_6552795 or NC_010628_1_981508_982773.
- ATP + CoA + octanoate → PPi + H+ + AMP + Octanoyl-CoA in the cytosol. octanoyl-CoA ligase (EC 6.2.1.3), encoded by NC_010628_1_2510864_2509407.
- H2O + NAD + 1-Octanal ⇌ 2 H+ + NADH + octanoate in the cytosol. fatty aldehyde dehydrogenase (EC 1.2.1.3, 1.1.1.70), encoded by NC_010628_1_1438439_1439884 or NC_010628_1_6551287_6552795 or NC_010628_1_981508_982773.
- ATP + CoA + Fatty acid (Iso-C16:1) ⇌ PPi + H+ + AMP + Iso-C16:1 CoA in the cytosol. fatty-acid--CoA ligase (Iso-C16:1) (EC 6.2.1.3), encoded by NC_010628_1_2510864_2509407.
- ATP + CoA + Fatty acid (Anteiso-C17:1) ⇌ PPi + H+ + AMP + Anteiso-C17:1 CoA in the cytosol. fatty-acid--CoA ligase (anteiso-C17:1) (EC 6.2.1.3), encoded by NC_010628_1_2510864_2509407.
- ATP + CoA + Fatty acid (Iso-C17:1) ⇌ PPi + H+ + AMP + Iso-C17:1 CoA in the cytosol. fatty-acid--CoA ligase (Iso-C17:1) (EC 6.2.1.3), encoded by NC_010628_1_2510864_2509407.
- ATP + CoA + fa1 → PPi + AMP + Iso-C14:0 CoA in the cytosol. fatty-acid--CoA ligase (Iso-C14:0) (EC 6.2.1.3), encoded by NC_010628_1_2510864_2509407.
- ATP + CoA + fa4 → PPi + AMP + Anteiso-C15:0 CoA in the cytosol. fatty-acid--CoA ligase (anteiso-C15:0) (EC 6.2.1.3), encoded by NC_010628_1_2510864_2509407.
- ATP + CoA + fa3 → PPi + AMP + Iso-C15:0 CoA in the cytosol. fatty-acid--CoA ligase (Iso-C15:0) (EC 6.2.1.3), encoded by NC_010628_1_2510864_2509407.
- ATP + CoA + fa6 → PPi + AMP + Iso-C16:0 CoA in the cytosol. fatty-acid--CoA ligase (Iso-C16:0) (EC 6.2.1.3), encoded by NC_010628_1_2510864_2509407.
- ATP + CoA + fa11 → PPi + AMP + Iso-C17:0 CoA in the cytosol. fatty-acid--CoA ligase (Iso-C17:0) (EC 6.2.1.3), encoded by NC_010628_1_2510864_2509407.
- ATP + CoA + Oleate → PPi + H+ + AMP + cis-octadec-9-enoyl-coa in the cytosol. acyl coa transferase (c18:1(c9)) (EC 6.2.1.3), encoded by NC_010628_1_2510864_2509407.
- H2O + NAD + 3-Butyn-1-al ⇌ 2 H+ + NADH + 3-Butynoate in the cytosol. 3-Butyn-1-al:NAD+ oxidoreductase (EC 1.2.1.3, 1.1.1.70), encoded by NC_010628_1_1438439_1439884 or NC_010628_1_6551287_6552795 or NC_010628_1_981508_982773.

Genes: NC_010628_1_1438451_1439875, NC_010628_1_5750450_5749086, NC_010628_1_6551287_6552795, NC_010628_1_981508_982773, NC_010628_1_1438406_1439881, NC_010628_1_2510864_2509407, NC_010628_1_1438439_1439884, NC_010628_1_1438448_1439881